Fatty acid synthesis in Homo sapiens
Subsystem of reconC (resendislab/Modeling_Heterogeneity_Cancer_Metabolism_MICOM), a genome-scale metabolic model of Homo sapiens. It holds 14 reactions and 7 genes.

- dioxygen + H+ + NADH(2-) + alpha-linolenoyl-CoA → 2 H2O + NAD(1-) + (6Z,9Z,12Z,15Z)-octadecatetraenoyl-CoA(4-) in the cytoplasm. fatty acyl-CoA desaturase (n-C18:2CoA -> n-C18:3CoA) (EC 1.14.19.1), encoded by FADS2 [HGNC:3575]. for homo sapiens, noted to actually be NADH-cyt b5, using NADH at present NJ
- dioxygen + H+ + NADH(2-) + linoleoyl-CoA → 2 H2O + NAD(1-) + gamma-linolenoyl-CoA(4-) in the cytoplasm. fatty acyl-CoA desaturase (n-C18:2CoA -> n-C18:3CoA) (EC 1.14.99.25), encoded by FADS1 [HGNC:3574] or FADS2 [HGNC:3575]. for homo sapiens, noted to actually be NADH-cyt b5, using NADH at present NJ
- dioxygen + H+ + NADH(2-) + palmitoyl-CoA(4-) → 2 H2O + NAD(1-) + (E)-hexadec-2-enoyl-CoA(4-) in the cytoplasm. palmitoyl-CoA desaturase (n-C16:0CoA -> n-C16:1CoA) (EC 1.14.19.1), encoded by SCD [HGNC:10571]. PMID 14967823. for homo sapiens, noted to actually be NADH-cyt b5, using NADH at present NJ
- dioxygen + H+ + NADH(2-) + stearoyl-CoA(4-) → 2 H2O + NAD(1-) + oleoyl-CoA(4-) in the cytoplasm. stearoyl-CoA desaturase (n-C18:0CoA -> n-C18:1CoA) (EC 1.14.19.1), encoded by SCD [HGNC:10571]. PMID 14967823. for homo sapiens, noted to actually be NADH-cyt b5, using NADH at present NJ
- dioxygen + H+ + NADH(2-) + stearoyl-CoA(4-) → 2 H2O + NAD(1-) + (11E)-octadecenoyl-CoA(4-) in the cytoplasm. stearoyl-CoA desaturase (n-C18:0CoA -> n-C18:1CoA) (EC 1.14.19.1), encoded by SCD [HGNC:10571]. PMID 14967823. for homo sapiens, noted to actually be NADH-cyt b5, using NADH at present NJ
- dioxygen + H+ + NADH(2-) + (11E)-octadecenoyl-CoA(4-) → 2 H2O + NAD(1-) + linoelaidyl coenzyme A in the cytoplasm. fatty acyl-CoA desaturase (n-C18:1CoA -> n-C18:2CoA) (EC 1.14.19.1), encoded by FADS2 [HGNC:3575]. for homo sapiens, noted to actually be NADH-cyt b5, using NADH at present NJ
- dioxygen + H+ + NADH(2-) + stearoyl-CoA(4-) → 2 H2O + NAD(1-) + trans-2-octadecenoyl-CoA in the cytoplasm. stearoyl-CoA desaturase (n-C18:0CoA -> n-C18:1CoA) (EC 1.14.19.1), encoded by SCD [HGNC:10571]. PMID 14967823. for homo sapiens, noted to actually be NADH-cyt b5, using NADH at present NJ
- H+ + NADPH(4-) + trans-2-octadecenoyl-CoA → NADP(3-) + stearoyl-CoA(4-) in the cytoplasm. RE0583, no gene assigned. PMID 10479480.
- NADP(3-) + palmitoyl-[acyl-carrier protein] ⇌ H+ + NADPH(4-) + trans-Hexadec-2-enoyl-[acp] in the cytoplasm. Hexadecanoyl-[acyl-carrier protein:malonyl-CoA C-acyltransferase(decarboxylating, oxoacyl- and enoyl-reducing and thioester-hydrolysing) Fatty acid biosynthesis EC:2.3.1.85, encoded by FASN [HGNC:3594]. PMID 7567999.
- 3 H+ + 2 NADPH(4-) + malonyl-CoA(5-) + octanoyl-CoA(4-) → H2O + 2 NADP(3-) + CO2 + coenzyme A(4-) + decanoyl-CoA(4-) in the cytoplasm. fatty acyl-CoA synthase (n-C10:0CoA) (EC 2.3.1.86), encoded by (ELOVL2 [HGNC:14416] and ELOVL6 [HGNC:15829] and ELOVL5 [HGNC:21308] and FASN [HGNC:3594]) or FASN [HGNC:3594]. PMID 11756679, 15507492, 2669958.
- 3 H+ + 2 NADPH(4-) + malonyl-CoA(5-) + decanoyl-CoA(4-) → H2O + 2 NADP(3-) + CO2 + coenzyme A(4-) + lauroyl-CoA(4-) in the cytoplasm. fatty-acyl-CoA synthase (n-C12:0CoA) (EC 2.3.1.86), encoded by (ELOVL2 [HGNC:14416] and ELOVL6 [HGNC:15829] and ELOVL5 [HGNC:21308] and FASN [HGNC:3594]) or FASN [HGNC:3594]. PMID 11756679, 15507492.
- 3 H+ + 2 NADPH(4-) + malonyl-CoA(5-) + lauroyl-CoA(4-) → H2O + 2 NADP(3-) + CO2 + coenzyme A(4-) + myristoyl-CoA(4-) in the cytoplasm. fatty-acyl-CoA synthase (n-C14:0CoA) (EC 2.3.1.86), encoded by (ELOVL2 [HGNC:14416] and ELOVL6 [HGNC:15829] and ELOVL5 [HGNC:21308] and FASN [HGNC:3594]) or FASN [HGNC:3594]. PMID 11756679, 15507492, 2669958.
- 3 H+ + 2 NADPH(4-) + malonyl-CoA(5-) + myristoyl-CoA(4-) → H2O + 2 NADP(3-) + CO2 + coenzyme A(4-) + palmitoyl-CoA(4-) in the cytoplasm. fatty-acyl-CoA synthase (n-C16:0CoA) (EC 2.3.1.86), encoded by (ELOVL2 [HGNC:14416] and ELOVL6 [HGNC:15829] and ELOVL5 [HGNC:21308] and FASN [HGNC:3594]) or FASN [HGNC:3594]. PMID 11756679, 15507492, 2669958.
- 9 H+ + 6 NADPH(4-) + acetyl-CoA(4-) + 3 malonyl-CoA(5-) → 3 H2O + 6 NADP(3-) + 3 CO2 + 3 coenzyme A(4-) + octanoyl-CoA(4-) in the cytoplasm. fatty acyl-CoA synthase (n-C8:0CoA), lumped reaction (EC 2.3.1.86), encoded by FASN [HGNC:3594]. PMID 11756679, 15507492, 2669958.